One subsystem of AGORA2 Bacillus wiedmannii BAG6X1 1, a genome-scale metabolic model of Bacillus wiedmannii BAG6X1 1, version 2.01: 33 reactions and 40 genes.

reaction | equation | compartment | EC | gene rule | PMID
6-phospho-beta-glucosidase | H2O + Salicin 6-phosphate => 2-(Hydroxymethyl)phenol + D-Glucose 6-phosphate | cytosol | 3.2.1.86 | Bacillus_wiedmannii_BAG6X1_1__.RAST.CDS.4934 or Bacillus_wiedmannii_BAG6X1_1__.RAST.CDS.429 | -
alpha-D-Glucose 6-phosphate ketol-isomerase | D-Glucose 6-phosphate <=> beta-D-glucose 6-phosphate | cytosol | 5.3.1.9 | Bacillus_wiedmannii_BAG6X1_1__.RAST.CDS.4631 | -
beta-D-Glucose 6-phosphate ketol-isomerase | beta-D-glucose 6-phosphate <=> D-Fructose 6-phosphate | cytosol | 5.3.1.9 | Bacillus_wiedmannii_BAG6X1_1__.RAST.CDS.4631 | -
Phosphofructokinase | ATP + D-Fructose 6-phosphate => ADP + D-Fructose 1,6-bisphosphate + H+ | cytosol | 2.7.1.11 | 1053194.3.4249_22.peg | -
Fructose-Bisphosphate Aldolase | D-Fructose 1,6-bisphosphate <=> Dihydroxyacetone phosphate + Glyceraldehyde 3-phosphate | cytosol | 4.1.2.13 | 1053194.3.5009_5.peg | -
Triose-Phosphate Isomerase | Dihydroxyacetone phosphate <=> Glyceraldehyde 3-phosphate | cytosol | 5.3.1.1 | 1053194.3.4783_45.peg | -
glyceraldehyde-3-phosphate dehydrogenase (NADP+) irreversible | Glyceraldehyde 3-phosphate + H2O + NADP+ => 3-Phospho-D-glycerate + 2 H+ + NADPH | cytosol | - | Bacillus_wiedmannii_BAG6X1_1__.RAST.CDS.309 | -
Phosphoglycerate Kinase | 3-Phospho-D-glycerate + ATP <=> 3-Phospho-D-glyceroyl phosphate + ADP | cytosol | 2.7.2.3 | 1053194.3.4784_30.peg | -
Glyceraldehyde-3-Phosphate Dehydrogenase | Glyceraldehyde 3-phosphate + NAD+ + phosphate <=> 3-Phospho-D-glyceroyl phosphate + H+ + NADH | cytosol | 1.2.1.12, 1.2.1.59 | 1053194.3.4785_11.peg | -
D-Glyceraldehyde-3-phosphate:NADP+ oxidoreductase(phosphorylating) | Glyceraldehyde 3-phosphate + NADP+ + phosphate <=> 3-Phospho-D-glyceroyl phosphate + H+ + NADPH | cytosol | 1.2.1.13, 1.2.1.59 | 1053194.3.305_12.peg or 1053194.3.4232_15.peg | -
Phosphoglycerate Mutase | D-Glycerate 2-phosphate <=> 3-Phospho-D-glycerate | cytosol | 5.4.2.1, 5.4.2.11, 5.4.2.12 | 1053194.3.1970_33.peg or 1053194.3.4782_34.peg | -
Fructose-Bisphosphatase | D-Fructose 1,6-bisphosphate + H2O => D-Fructose 6-phosphate + phosphate | cytosol | 3.1.3.11 | 1053194.3.4633_10.peg or 1053194.3.5007_10.peg | -
Glucose-6-Phosphate Isomerase | D-Glucose 6-phosphate <=> D-Fructose 6-phosphate | cytosol | 5.3.1.9 | 1053194.3.4566_27.peg | -
Salicin 6 phosphate glucohydrolase | H2O + Salicin 6-phosphate => 2-(Hydroxymethyl)phenol + beta-D-glucose 6-phosphate | cytosol | 3.2.1.86 | Bacillus_wiedmannii_BAG6X1_1__.RAST.CDS.429 or Bacillus_wiedmannii_BAG6X1_1__.RAST.CDS.4934 | -
Arbutin 6-phosphate glucohydrolase | Arbutin 6-phosphate + H2O => D-Glucose 6-phosphate + Hydroquinone | cytosol | 3.2.1.86 | Bacillus_wiedmannii_BAG6X1_1__.RAST.CDS.4934 or Bacillus_wiedmannii_BAG6X1_1__.RAST.CDS.429 | -
Arbutin 6-phosphate glucohydrolase | Arbutin 6-phosphate + H2O => beta-D-glucose 6-phosphate + Hydroquinone | cytosol | 3.2.1.86 | Bacillus_wiedmannii_BAG6X1_1__.RAST.CDS.429 or Bacillus_wiedmannii_BAG6X1_1__.RAST.CDS.4934 | -
alcohol dehydrogenase (ethanol) | Ethanol + NAD+ <=> Acetaldehyde + H+ + NADH | cytosol | 1.1.1.1, 1.1.1.71 | Bacillus_wiedmannii_BAG6X1_1__.RAST.CDS.1748 or Bacillus_wiedmannii_BAG6X1_1__.RAST.CDS.4088 or Bacillus_wiedmannii_BAG6X1_1__.RAST.CDS.2169 | -
Aldehyde Dehydrogenase (Acetaldehyde, NAD) | Acetaldehyde + H2O + NAD+ => Acetate + 2 H+ + NADH | cytosol | 1.2.1.3, 1.2.1.5 | Bacillus_wiedmannii_BAG6X1_1__.RAST.CDS.3230 or Bacillus_wiedmannii_BAG6X1_1__.RAST.CDS.757 | -
Acetyl Coenzyme A Synthetase | Acetate + ATP + CoA => Acetyl-CoA + AMP + Diphosphate | cytosol | 6.2.1.1 | Bacillus_wiedmannii_BAG6X1_1__.RAST.CDS.4386 | -
pyruvate dehydrogenase (dihydrolipoamide) reversible | S-Acetyldihydrolipoamide + CoA <=> Acetyl-CoA + dihydrolipoamide | cytosol | 2.3.1.12 | Bacillus_wiedmannii_BAG6X1_1__.RAST.CDS.3671 or Bacillus_wiedmannii_BAG6X1_1__.RAST.CDS.2295 | -
pyruvate dehydrogenase (dihydrolipoamide dehydrogenase) | dihydrolipoamide + NAD+ => H+ + lipoamide + NADH | cytosol | 1.8.1.4 | Bacillus_wiedmannii_BAG6X1_1__.RAST.CDS.3873 or Bacillus_wiedmannii_BAG6X1_1__.RAST.CDS.3670 or Bacillus_wiedmannii_BAG6X1_1__.RAST.CDS.2294 | -
Thiamin diphosphate carboxylase | Acetaldehyde + Thiamine diphosphate <=> Hydroxy ethyl Thiamin diphosphate | cytosol | - | Bacillus_wiedmannii_BAG6X1_1__.RAST.CDS.1988 | -
aldehyde dehydrogenase D glyceraldehyde NAD | D-Glyceraldehyde + H2O + NAD+ => D-glycerate + 2 H+ + NADH | cytosol | - | Bacillus_wiedmannii_BAG6X1_1__.RAST.CDS.757 or Bacillus_wiedmannii_BAG6X1_1__.RAST.CDS.3230 | -
6-phospho-beta-glucosidase | 6-Phospho-beta-D-glucosyl-(1,4)-D-glucose + H2O => D-Glucose 6-phosphate + D-glucose | cytosol | 3.2.1.86 | Bacillus_wiedmannii_BAG6X1_1__.RAST.CDS.4934 or Bacillus_wiedmannii_BAG6X1_1__.RAST.CDS.429 | -
Hexokinase (D-Glucose:ATP) | ATP + D-glucose => ADP + D-Glucose 6-phosphate + H+ | cytosol | 2.7.1.1, 2.7.1.2 | Bacillus_wiedmannii_BAG6X1_1__.RAST.CDS.3979 | -
Enolase | D-Glycerate 2-phosphate <=> H2O + Phosphoenolpyruvate | cytosol | 4.2.1.11 | 1053194.3.4781_3.peg | -
Pyruvate Kinase | ADP + H+ + Phosphoenolpyruvate => ATP + Pyruvate | cytosol | 2.7.1.40 | 1053194.3.2909_36.peg or 1053194.3.4248_36.peg | -
L-Lactate Dehydrogenase | L-lactate + NAD+ <=> H+ + NADH + Pyruvate | cytosol | 1.1.1.27 | Bacillus_wiedmannii_BAG6X1_1__.RAST.CDS.1371 or Bacillus_wiedmannii_BAG6X1_1__.RAST.CDS.4623 or Bacillus_wiedmannii_BAG6X1_1__.RAST.CDS.4736 | -
phosphoenolpyruvate synthase | ATP + H2O + Pyruvate => AMP + 2 H+ + Phosphoenolpyruvate + phosphate | cytosol | 2.7.9.2 | Bacillus_wiedmannii_BAG6X1_1__.RAST.CDS.2651 | -
fructose-1-phosphate kinase | ATP + D-Fructose 1-phosphate => ADP + D-Fructose 1,6-bisphosphate + H+ | cytosol | 2.7.1.56 | unknown gene and Bacillus_wiedmannii_BAG6X1_1__.RAST.CDS.3387 | -
glucose-1-phosphate adenylyltransferase | ATP + D-Glucose 1-phosphate + H+ => ADP alpha-D-glucoside(2-) + Diphosphate | cytosol | 2.7.7.27 | Bacillus_wiedmannii_BAG6X1_1__.RAST.CDS.4619 and Bacillus_wiedmannii_BAG6X1_1__.RAST.CDS.4618 | -
ATPD-glucose 6-phosphotransferase | ATP + beta D-glucose => ADP + beta-D-glucose 6-phosphate + H+ | cytosol | 2.7.1.1 | Bacillus_wiedmannii_BAG6X1_1__.RAST.CDS.3979 | -
Phosphofructokinase | ATP + D-Tagatose 6-phosphate => ADP + H+ + D-Tagatose 1,6-biphosphate | cytosol | 2.7.1.11 | (unknown gene and Bacillus_wiedmannii_BAG6X1_1__.RAST.CDS.3387) or Bacillus_wiedmannii_BAG6X1_1__.RAST.CDS.4311 | -

Subsystem: Glycolysis/gluconeogenesis